10-cis-heptadecenoyl-CoA degradation (yeast) in an organism or community that the file does not name
Subsystem of filtered-Reactions.tbl (DriesClose/Validation-PaRMMoSaHN), a genome-scale metabolic model of an organism or community that the file does not name. It holds 24 reactions and 3 genes.

reaction | equation | compartment | EC | gene rule | PMID
rxn00598_c0: Succinyl-CoA:acetyl-CoA C-acyltransferase | CoA + 3-Oxoadipyl-CoA -> Acetyl-CoA + Succinyl-CoA | cytosol | 2.3.1.9, 2.3.1.16 | EGBHEG_13825 or EGBHEG_24725 | -
rxn00676_c0: acetyl-CoA:propanoyl-CoA 2-C-acetyltransferase | Acetyl-CoA + Propionyl-CoA <-> CoA + 2-Methylacetoacetyl-CoA | cytosol | 2.3.1.9, 2.3.1.16 | EGBHEG_13825 or EGBHEG_24725 | -
rxn00874_c0: butanoyl-CoA:acetyl-CoA C-butanoyltransferase | Acetyl-CoA + Butyryl-CoA <-> CoA + 3-Oxohexanoyl-CoA | cytosol | 2.3.1.9, 2.3.1.16 | EGBHEG_13825 or EGBHEG_24725 | -
rxn02680_c0: Octanoyl-CoA:acetyl-CoA C-acyltransferase | Acetyl-CoA + Octanoyl-CoA <-> CoA + 3-Oxodecanoyl-CoA | cytosol | 2.3.1.9, 2.3.1.16 | EGBHEG_13825 or EGBHEG_24725 | -
rxn02804_c0: myristoyl-CoA:acetylCoA C-myristoyltransferase | Acetyl-CoA + Myristoyl-CoA <-> CoA + 3-Oxopalmitoyl-CoA | cytosol | 2.3.1.9, 2.3.1.16 | EGBHEG_13825 or EGBHEG_24725 | -
rxn03243_c0: Decanoyl-CoA:acetyl-CoA C-acyltransferase | Acetyl-CoA + Decanoyl-CoA <-> CoA + 3-Oxododecanoyl-CoA | cytosol | 2.3.1.9, 2.3.1.16 | EGBHEG_13825 or EGBHEG_24725 | -
rxn03248_c0: Hexanoyl-CoA:acetyl-CoA C-acyltransferase | Acetyl-CoA + Hexanoyl-CoA <-> CoA + 3-Oxooctanoyl-CoA | cytosol | 2.3.1.9, 2.3.1.16 | EGBHEG_13825 or EGBHEG_24725 | -
rxn03796_c0: rxn03796 | CoA + Benzoyl acetyl-CoA <-> H+ + Acetyl-CoA + Benzoyl-CoA | cytosol | 2.3.1.9, 2.3.1.16 | EGBHEG_13825 or EGBHEG_24725 | -
rxn05831_c0: Acyl-CoA:acetyl-CoA C-acyltransferase | Acetyl-CoA + Acyl-CoA <-> CoA + 3-Oxoacyl-CoA | cytosol | 2.3.1.9, 2.3.1.16 | EGBHEG_13825 or EGBHEG_24725 | -
rxn06510_c0: Lauroyl-CoA:acetyl-CoA C-acyltransferase | Acetyl-CoA + Lauroyl-CoA <-> CoA + 3-Oxotetradecanoyl-CoA | cytosol | 2.3.1.9, 2.3.1.16 | EGBHEG_13825 or EGBHEG_24725 | -
rxn07681_c0: rxn07681 | Acetyl-CoA + OPC6-CoA <-> CoA + 3-Oxo-OPC8-CoA | cytosol | 2.3.1.9, 2.3.1.16 | EGBHEG_13825 or EGBHEG_24725 | -
rxn07685_c0: rxn07685 | Acetyl-CoA + OPC4-CoA <-> CoA + 3-Oxo-OPC6-CoA | cytosol | 2.3.1.9, 2.3.1.16 | EGBHEG_13825 or EGBHEG_24725 | -
rxn07689_c0: rxn07689 | Acetyl-CoA + (+)-7-Isojasmonic acid CoA <-> CoA + 3-Oxo-OPC4-CoA | cytosol | 2.3.1.9, 2.3.1.16 | EGBHEG_13825 or EGBHEG_24725 | -
rxn07727_c0: rxn07727 | Acetyl-CoA + (4Z,7Z,10Z,13Z,16Z,19Z)-Docosahexaenoyl-CoA <-> CoA + (6Z,9Z,12Z,15Z,18Z,21Z)-3-Oxotetracosahexa-6,9,12,15,18,21-enoyl-CoA | cytosol | 2.3.1.9, 2.3.1.16 | EGBHEG_13825 or EGBHEG_24725 | -
rxn07743_c0: rxn07743 | Acetyl-CoA + (4Z,7Z,10Z,13Z,16Z)-Docosapentaenoyl-CoA <-> CoA + (6Z,9Z,12Z,15Z,18Z)-3-Oxotetracosapenta-6,9,12,15,18-enoyl-CoA | cytosol | 2.3.1.9, 2.3.1.16 | EGBHEG_13825 or EGBHEG_24725 | -
rxn07880_c0: 7-methyl-3-oxo-6-octenoyl-CoA:acetyl-CoA C-acyltransferase | CoA + 7-Methyl-3-oxo-6-octenoyl-CoA <-> Acetyl-CoA + 5-Methylhex-4-enoyl-CoA | cytosol | 2.3.1.9, 2.3.1.16 | EGBHEG_13825 or EGBHEG_24725 | -
rxn07884_c0: 3-methylcrotonyl-CoA:acetyl-CoA C-acyltransferase | CoA + 5-Methyl-3-oxo-4-hexenoyl-CoA <-> H+ + Acetyl-CoA + Dimethylacryloyl-CoA | cytosol | 2.3.1.9, 2.3.1.16 | EGBHEG_13825 or EGBHEG_24725 | -
rxn03288_c0: acetyl-CoA C-acyltransferase, putative / 3-ketoacyl-CoA thiolase, putative | CoA + 3alpha,7alpha-Dihydroxy-5beta-24-oxocholestanoyl-CoA -> Propionyl-CoA + Chenodeoxyglycocholoyl-CoA | cytosol | 2.3.1.9, 2.3.1.16 | EGBHEG_13825 or EGBHEG_24725 | -
rxn08767_c0: 3-ketoacyl-CoA thiolase | CoA + 3-Oxostearoyl-CoA -> H+ + Acetyl-CoA + Palmitoyl-CoA | cytosol | 2.3.1.9, 2.3.1.16 | EGBHEG_13825 or EGBHEG_24725 | -
rxn09476_c0: acyl-CoA oxidase (hexadecanoyl-CoA), peroxisomal | O2 + Palmitoyl-CoA -> H2O2 + (2E)-Hexadecenoyl-CoA | cytosol | 1.3.3.6 | EGBHEG_25185 | -
rxn09475_c0: acyl-CoA oxidase (octadecanoyl-CoA), peroxisomal | H+ + O2 + strcoa -> H2O2 + (2E)-Octadecenoyl-CoA | cytosol | 1.3.3.6 | EGBHEG_25185 | -
rxn09477_c0: acyl-CoA oxidase | O2 + Myristoyl-CoA -> H2O2 + (2E)-Tetradecenoyl-CoA | cytosol | 1.3.3.6 | EGBHEG_25185 | -
rxn09478_c0: acyl-CoA oxidase (dodecanoyl-CoA), peroxisomal | O2 + Lauroyl-CoA -> H2O2 + (2E)-Dodecenoyl-CoA | cytosol | 1.3.3.6 | EGBHEG_25185 | -
rxn09479_c0: acyl-CoA oxidase (decanoyl-CoA), peroxisomal | O2 + Decanoyl-CoA -> H2O2 + (2E)-Decenoyl-CoA | cytosol | 1.3.3.6 | EGBHEG_25185 | -

Genes: EGBHEG_13825, EGBHEG_24725, EGBHEG_25185